2702.505 (emmamglass/bacterialvaginosis_interactions): Folate biosynthesis
Organism: Gardnerella vaginalis
8 reactions and 5 genes.
The model file names no subsystems; reactions are grouped by the subsystem or pathway that their identifiers have in BiGG, VMH, KEGG or MetaCyc, so a group may be only a fragment of its pathway.
Identifiers like hco:LOKO_02855 are KEGG genes, often of other species, which seem to stand in for this genome's matching genes.

- L-Glutamine + Chorismate ⇌ ADC + L-Glutamate in the cytosol. Aminodeoxychorismate Synthase (EC 2.6.1.85), encoded by hco:LOKO_02855 or rha:RHA1_ro06665.
- Dihydropteroate + ATP + L-Glutamate → ADP + Phosphate + H+ + Dihydrofolate in the cytosol. 7,8-dihydrofolate synthetase (EC 6.3.2.12, 6.3.2.17), encoded by gvg:HMPREF0421_21186.
- H2O + GTP → Formamidopyrimidine nucleoside triphosphate + H+ in the cytosol. Gtp 8,9-Hydrolase (EC 3.5.4.16), encoded by ful:C4N20_06915.
- H2O + Formamidopyrimidine nucleoside triphosphate ⇌ 2,5-Diaminopyrimidine nucleoside triphosphate + Formate + H+ in the cytosol. Formamidopyrimidine Nucleoside Triphosphate Amidohydrolase (EC 3.5.4.16), encoded by ful:C4N20_06915.
- 2,5-Diaminopyrimidine nucleoside triphosphate ⇌ 2,5-Diamino-6-(5'-triphosphoryl-3',4'-trihydroxy-2'-oxopentyl)- amino-4-oxopyrimidine in the cytosol. 2,5-Diaminopyrimidine Nucleoside Triphosphate Mutase (EC 3.5.4.16), encoded by ful:C4N20_06915.
- 2,5-Diamino-6-(5'-triphosphoryl-3',4'-trihydroxy-2'-oxopentyl)- amino-4-oxopyrimidine → 7,8-Dihydroneopterin 3'-triphosphate + H2O in the cytosol. 2-Amino-4-Hydroxy-6-(Erythro-1,2,3-Trihydroxypropyl) Dihydropteridine Triphosphate Hydrolase (EC 3.5.4.16), encoded by ful:C4N20_06915.
- Dihydroneopterin ⇌ Glycolaldehyde + 6-hydroxymethyl dihydropterin in the cytosol. Dihydroneopterin Aldolase (EC 4.1.2.25), encoded by gvg:HMPREF0421_20443.
- 6-hydroxymethyl dihydropterin + ATP ⇌ 2-Amino-4-hydroxy-6-hydroxymethyl-7-8-dihydropteridinediphosphate + AMP + 2 H+ in the cytosol. 2-amino-4-hydroxy-6-hydroxymethyldihydropteridine diphosphokinase (EC 2.7.6.3), encoded by gvg:HMPREF0421_20443.

Genes: hco:LOKO_02855, rha:RHA1_ro06665, ful:C4N20_06915, gvg:HMPREF0421_20443, gvg:HMPREF0421_21186